A KEGG organism pathway
Organism: Acinetobacter baumannii BJAB07104 (Prokaryotes > Bacteria > other Gammaproteobacteria > Acinetobacter)
The steps and any description are KEGG's general ones. This genome's genes are matched to them by orthology.

Reaction sequence 1 (genes listed for only part of it)
1. Chorismate <=> 4-Hydroxybenzoate. 4-Hydroxybenzoate + Pyruvate <=> Chorismate (R01302, EC 4.1.3.40). Catalysed by chorismate lyase: BJAB07104_02706.
2. 4-Hydroxybenzoate + all-trans-Polyprenyl diphosphate => 4-Hydroxy-3-polyprenylbenzoate. all-trans-Polyprenyl diphosphate + 4-Hydroxybenzoate <=> 4-Hydroxy-3-polyprenylbenzoate + Diphosphate (R05000, EC 2.5.1.39). Catalysed by 4-hydroxybenzoate polyprenyltransferase: BJAB07104_02705.
3. 4-Hydroxy-3-polyprenylbenzoate => 2-Polyprenylphenol. Reaction R04985. No gene is listed for this step.
4. 2-Polyprenylphenol => 2-Polyprenyl-6-hydroxyphenol. 2-Polyprenylphenol + NADPH + H+ + Oxygen <=> 2-Polyprenyl-6-hydroxyphenol + NADP+ + H2O (R08768, EC 1.14.13.240). Catalysed by 2-polyprenylphenol 6-hydroxylase: BJAB07104_01267.
5. 2-Polyprenyl-6-hydroxyphenol => 2-Polyprenyl-6-methoxyphenol. 2-Polyprenyl-6-hydroxyphenol + S-Adenosyl-L-methionine <=> 2-Polyprenyl-6-methoxyphenol + S-Adenosyl-L-homocysteine (R08769, EC 2.1.1.222). Catalysed by 2-polyprenyl-6-hydroxyphenyl methylase / 3-demethylubiquinone-9 3-methyltransferase: BJAB07104_00072.
6. 2-Polyprenyl-6-methoxyphenol => 2-Methoxy-6-all-trans-polyprenyl-1,4-benzoquinol. 2-Polyprenyl-6-methoxyphenol + Oxygen <=> 2-Methoxy-6-all-trans-polyprenyl-1,4-benzoquinol + H2O (R12658, EC 1.14.13.-). Catalysed by 2-octaprenyl-6-methoxyphenol hydroxylase: BJAB07104_01266.
7. 2-Methoxy-6-all-trans-polyprenyl-1,4-benzoquinol => 5-Methoxy-2-methyl-3-(all-trans-polyprenyl)benzene-1,4-diol. S-Adenosyl-L-methionine + 2-Methoxy-6-all-trans-polyprenyl-1,4-benzoquinol <=> S-Adenosyl-L-homocysteine + 5-Methoxy-2-methyl-3-(all-trans-polyprenyl)benzene-1,4-diol (R09737, EC 2.1.1.201). Catalysed by demethylmenaquinone methyltransferase / 2-methoxy-6-polyprenyl-1,4-benzoquinol methylase: BJAB07104_00408.
8. 5-Methoxy-2-methyl-3-(all-trans-polyprenyl)benzene-1,4-diol => 3-Demethylubiquinol. 5-Methoxy-2-methyl-3-(all-trans-polyprenyl)benzene-1,4-diol + Reduced acceptor + Oxygen <=> 3-Demethylubiquinol + Acceptor + H2O (R12067, EC 1.14.99.60). Catalysed by 3-demethoxyubiquinol 3-hydroxylase: BJAB07104_02490.
9. 3-Demethylubiquinol => Ubiquinol. S-Adenosyl-L-methionine + 3-Demethylubiquinol <=> S-Adenosyl-L-homocysteine + Ubiquinol (R12657, EC 2.1.1.64). Catalysed by 2-polyprenyl-6-hydroxyphenyl methylase / 3-demethylubiquinone-9 3-methyltransferase: BJAB07104_00072.

Further reactions
- Chorismate <=> Isochorismate (R01717, EC 5.4.4.2). Catalysed by isochorismate synthase: BJAB07104_02728.
- Demethylmenaquinol => Menaquinol. Demethylmenaquinol + S-Adenosyl-L-methionine <=> Menaquinol + S-Adenosyl-L-homocysteine (R09736, EC 2.1.1.163). Catalysed by demethylmenaquinone methyltransferase / 2-methoxy-6-polyprenyl-1,4-benzoquinol methylase: BJAB07104_00408.
- Phylloquinone => Phylloquinol. Phylloquinone + NADH + H+ <=> Phylloquinol + NAD+ (R03816, EC 1.6.5.2). Catalysed by NAD(P)H dehydrogenase (quinone): BJAB07104_03106; NAD(P)H dehydrogenase (quinone): BJAB07104_00847, BJAB07104_03057, BJAB07104_03320.
- Links 2-Polyprenyl-3-methyl-6-methoxy-1,4-benzoquinone and 2-Polyprenyl-3-methyl-5-hydroxy-6-methoxy-1,4-benzoquinone. 2-Polyprenyl-3-methyl-6-methoxy-1,4-benzoquinone + Reduced acceptor + Oxygen <=> 2-Polyprenyl-3-methyl-5-hydroxy-6-methoxy-1,4-benzoquinone + Acceptor + H2O (R08775, EC 1.14.13.-). Catalysed by 3-demethoxyubiquinol 3-hydroxylase: BJAB07104_02490.
- Menaquinone => Menaquinol. Menaquinone + H+ + NADH <=> Menaquinol + NAD+ (R02964, EC 1.6.5.2). Catalysed by NAD(P)H dehydrogenase (quinone): BJAB07104_03106; NAD(P)H dehydrogenase (quinone): BJAB07104_00847, BJAB07104_03057, BJAB07104_03320.
- 3-(4-Hydroxyphenyl)pyruvate => Homogentisate. 3-(4-Hydroxyphenyl)pyruvate + Oxygen <=> Homogentisate + CO2 (R02521, EC 1.13.11.27). Catalysed by 4-hydroxyphenylpyruvate dioxygenase: BJAB07104_03714.
- 2-Polyprenyl-6-methoxyphenol + Oxygen <=> 2-Polyprenyl-6-methoxy-1,4-benzoquinone + H2O (R08773, EC 1.14.13.-). Catalysed by 2-octaprenyl-6-methoxyphenol hydroxylase: BJAB07104_01266.
- 2-Polyprenyl-6-methoxy-1,4-benzoquinone + S-Adenosyl-L-methionine <=> 2-Polyprenyl-3-methyl-6-methoxy-1,4-benzoquinone + S-Adenosyl-L-homocysteine (R08774). Catalysed by demethylmenaquinone methyltransferase / 2-methoxy-6-polyprenyl-1,4-benzoquinol methylase: BJAB07104_00408.

Name of this pathway: Ubiquinone and other terpenoid-quinone biosynthesis - Acinetobacter baumannii BJAB07104
KEGG pathway abj00130
Class: Metabolism > Metabolism of cofactors and vitamins
